Pathway: Riboflavin metabolism - Streptococcus pyogenes MGAS6180 (serotype M28)
KEGG pathway spb00740
Organism: Streptococcus pyogenes MGAS6180 (serotype M28) (Prokaryotes > Bacteria > Bacilli > Streptococcus)
Derived from the reference map by orthology, which does not show that the pathway is active here.
Class: Metabolism > Metabolism of cofactors and vitamins

Reactions:
- 5-Amino-6-(5'-phospho-D-ribitylamino)uracil => 5-Amino-6-(1-D-ribitylamino)uracil. 5-Amino-6-(5'-phospho-D-ribitylamino)uracil + H2O <=> 5-Amino-6-(1-D-ribitylamino)uracil + Orthophosphate (R07280, EC 3.1.3.104). Catalysed by 5-amino-6-(5-phospho-D-ribitylamino)uracil phosphatase: M28_Spy1467.
- Riboflavin => FMN. ATP + Riboflavin <=> ADP + FMN (R00549, EC 2.7.1.26). Catalysed by riboflavin kinase / FMN adenylyltransferase: mreA (M28_Spy0933).
- FMN => FAD. ATP + FMN <=> Diphosphate + FAD (R00161, EC 2.7.7.2). Catalysed by riboflavin kinase / FMN adenylyltransferase: mreA.
- FMN => Riboflavin. FMN + H2O <=> Riboflavin + Orthophosphate (R00548, EC 3.1.3.2). Catalysed by acid phosphatase (class B): M28_Spy0812.
- Dimethylallyl diphosphate => Dimethylallyl phosphate. Dimethylallyl diphosphate + H2O <=> Dimethylallyl phosphate + Orthophosphate (R12896, EC 3.6.1.-). Catalysed by ADP-ribose diphosphatase: M28_Spy0352.
